Model Exported from COBRA Toolbox (emilpaulitz/PCM): MetaCyc:ammonia assimilation cycle II
Organism: an organism or community that the file does not name
4 reactions and 4 genes.

1. Gln synthetase, EC 6.3.1.2
   Adenosine 5-triphosphate + Glutamate + Ammonia => Adenosine 5-diphosphate + Orthophosphate + Glutamine + H+, proton  (chloroplast)
   Genes: ATTul_0_5G35710
   KEGG R00253

2. L-glutamate:ferredoxin oxidoreductase (transaminating), EC 1.4.7.1
   alpha-Ketoglutarate, 2-Oxoglutarate + Glutamine + 2 H+, proton + 2 Reduced ferredoxin => 2 Glutamate + 2 Oxidized ferredoxin  (chloroplast)
   Genes: ATTul_0_2G40030

3. L-glutamate:ferredoxin oxidoreductase (transaminating), EC 1.4.7.1
   alpha-Ketoglutarate, 2-Oxoglutarate + Glutamine + 2 H+, proton + 2 Reduced ferredoxin => 2 Glutamate + 2 Oxidized ferredoxin  (chloroplast)
   Genes: ATTul_0_5G12960

4. L-glutamate:ferredoxin oxidoreductase (transaminating), EC 1.4.7.1
   alpha-Ketoglutarate, 2-Oxoglutarate + Glutamine + 2 H+, proton + 2 Reduced ferredoxin => 2 Glutamate + 2 Oxidized ferredoxin  (chloroplast)
   Genes: ATTul_0_5G51990

Genes: ATTul_0_5G35710, ATTul_0_2G40030, ATTul_0_5G12960, ATTul_0_5G51990